Alternate Carbon Metabolism in an organism or community that the file does not name
Subsystem of SRR9275368.asm1 (Gibbons-Lab/2021_microbiome_course_data), a genome-scale metabolic model of an organism or community that the file does not name. It holds 98 reactions and 64 genes.
The model file names no subsystems; reactions are grouped by the subsystem or pathway that their identifiers have in BiGG, VMH, KEGG or MetaCyc, so a group may be only a fragment of its pathway.

1. S-Propane-1,2-diol facilitated transport
   (S)-Propane-1,2-diol [extracellular space] <=> (S)-Propane-1,2-diol [cytosol]
   Genes: k141_163_32

2. Lacaldehyde reductase (S-propane-1,2-diol forming), EC 1.1.1.77
   H+ + L-Lactaldehyde + NADH <=> (S)-Propane-1,2-diol + NAD+  (cytosol)
   Genes: k141_114_37

3. 2-dehydro-3-deoxy-D-arabinonate Aldolase
   2-dehydro-3-deoxy-D-arabinonate <=> Glycolaldehyde + Pyruvate  (cytosol)
   Genes: k141_95_8

4. 2-dehydro-D-gluconate reductase (NADH)
   2-Dehydro-D-gluconate + H+ + NADH => D-Gluconate + NAD+  (cytosol)
   Genes: k141_300_244

5. Gluconokinase, EC 2.7.1.12
   ATP + D-Gluconate => 6-Phospho-D-gluconate + ADP + H+  (cytosol)
   Genes: k141_211_58

6. Phosphogluconate phosphatase
   6-Phospho-D-gluconate + H2O => D-Gluconate + Phosphate  (cytosol)
   Genes: k141_232_25 or k141_300_184

7. 2-dehydro-D-gluconate reductase (NADPH), EC 1.1.1.215
   2-Dehydro-D-gluconate + H+ + NADPH => D-Gluconate + NADP+  (cytosol)
   Genes: k141_300_244

8. Alpha-amylase (periplasm)
   1,4-alpha-D-glucan => Maltohexaose  (periplasm)
   Genes: k141_232_52 or k141_85_1

9. Arbutin 6-phosphate glucohydrolase, EC 3.2.1.86
   Arbutin 6-phosphate + H2O => D-Glucose 6-phosphate + Hydroquinone  (cytosol)
   Genes: k141_1_97

10. Phosphoglucomutase, EC 5.4.2.2, 5.4.2.5, 5.4.2.8
   D-Glucose 1-phosphate <=> D-Glucose 6-phosphate  (cytosol)
   Genes: k141_114_65 or k141_232_25 or k141_300_184 or k141_95_5

11. N-acetylmuramate 6-phosphate hydrolase, EC 4.2.1.126
   N-acetylmuramate 6-phosphate + H2O => N-Acetyl-D-glucosamine 6-phosphate + D-Lactate  (cytosol)

12. N-acetylmannosamine 6-phosphate epimerase, EC 5.1.3.9
   N-Acetyl-D-mannosamine 6-phosphate <=> N-Acetyl-D-glucosamine 6-phosphate  (cytosol)

13. Adenosine hydrolase, EC 3.2.2.1, 3.2.2.7, 3.2.2.8
   Adenosine + H2O => Adenine + D-Ribose  (cytosol)
   Genes: k141_316_217

14. Ribokinase, EC 2.7.1.15
   ATP + D-Ribose => ADP + H+ + Alpha-D-Ribose 5-phosphate  (cytosol)
   Genes: k141_163_25

15. Phosphopentomutase, EC 5.4.2.2, 5.4.2.7
   Alpha-D-Ribose 1-phosphate <=> Alpha-D-Ribose 5-phosphate  (cytosol)
   Genes: k141_114_65 or k141_95_5

16. Ribose 5-phosphate phosphatase
   H2O + Alpha-D-Ribose 5-phosphate => Phosphate + D-Ribose  (cytosol)
   Genes: k141_250_170 or k141_300_184 or k141_316_22

17. Alcohol dehydrogenase (methanol), EC 1.1.1.244
   Methanol + NAD+ <=> Formaldehyde + H+ + NADH  (cytosol)
   Genes: k141_114_37

18. Alcohol dehydrogenase (glycerol), EC 1.1.1.21, 1.1.1.72
   D-Glyceraldehyde + H+ + NADH <=> Glycerol + NAD+  (cytosol)
   Genes: k141_114_111 or k141_114_37

19. Alcohol dehydrogenase (butanol), EC 1.1.1.-
   Butanol + NAD+ <=> Butanal + H+ + NADH  (cytosol)
   Genes: k141_114_111 or k141_114_37

20. Aldehyde dehydrogenase (butanal, NAD)
   Butanal + H2O + NAD+ => Butyrate (n-C4:0) + 2 H+ + NADH  (cytosol)

21. Acetyl-CoA:butyrate-CoA transferase, EC 2.8.3.8
   Acetyl-CoA + Butyrate (n-C4:0) => Acetate + Butanoyl-CoA  (cytosol)

22. Aldehyde dehydrogenase (phenylacetaldehyde, NAD), EC 1.2.1.39, 1.2.1.5
   H2O + NAD+ + Phenylacetaldehyde <=> 2 H+ + NADH + Phenylacetic acid  (cytosol)

23. N-acetyl-D-mannosamine kinase, EC 2.7.1.60
   N-Acetyl-D-mannosamine + ATP => N-Acetyl-D-mannosamine 6-phosphate + ADP + H+  (cytosol)
   Genes: k141_114_7 or k141_250_188 or k141_42_9

24. L-arabinose isomerase, EC 5.3.1.4, 5.3.1.5
   L-Arabinose <=> L-Ribulose  (cytosol)
   Genes: k141_163_88

25. L-ribulokinase (L-ribulose), EC 2.7.1.16
   ATP + L-Ribulose => ADP + H+ + L-Ribulose 5-phosphate  (cytosol)
   Genes: k141_163_86

26. L-ribulose-phosphate 4-epimerase, EC 5.1.3.4
   L-Ribulose 5-phosphate <=> D-Xylulose 5-phosphate  (cytosol)
   Genes: k141_143_144 or k141_163_87

27. L-ascorbate 6-phosphate lactonase, EC 3.1.1.-
   L-ascorbate-6-phosphate + H2O => 3-keto-L-gulonate-6-phosphate + H+  (cytosol)

28. 3-keto-L-gulonate 6-phosphate decarboxylase, EC 4.1.1.85
   3-keto-L-gulonate-6-phosphate + H+ => CO2 + L-Xylulose 5-phosphate  (cytosol)

29. L-xylulose 5-phosphate 3-epimerase, EC 5.-.-.-, 5.1.3.22
   L-Xylulose 5-phosphate => L-Ribulose 5-phosphate  (cytosol)

30. 6-phospho-beta-glucosidase
   6-Phospho-beta-D-glucosyl-(1,4)-D-glucose + H2O => D-Glucose 6-phosphate + D-Glucose  (cytosol)
   Genes: k141_1_97 or k141_72_17

31. Xylose isomerase, EC 5.3.1.5
   D-Glucose <=> D-Fructose  (cytosol)
   Genes: k141_114_18

32. Hexokinase (D-fructose:ATP), EC 2.7.1.1, 2.7.1.4
   ATP + D-Fructose => ADP + D-Fructose 6-phosphate + H+  (cytosol)
   Genes: k141_163_25 or k141_42_9

33. D-fructose 6-phosphate phosphatase
   D-Fructose 6-phosphate + H2O => D-Fructose + Phosphate  (cytosol)
   Genes: k141_250_170 or k141_300_184 or k141_316_22

34. Mannitol-1-phosphate 5-dehydrogenase, EC 1.1.1.17
   D-Mannitol 1-phosphate + NAD+ <=> D-Fructose 6-phosphate + H+ + NADH  (cytosol)

35. Mannose-6-phosphate isomerase, EC 5.3.1.8
   D-Mannose 6-phosphate <=> D-Fructose 6-phosphate  (cytosol)
   Genes: k141_143_103 or k141_143_64

36. Sorbitol-6-phosphate dehydrogenase, EC 1.1.1.140
   NAD+ + D-Sorbitol 6-phosphate <=> D-Fructose 6-phosphate + H+ + NADH  (cytosol)

37. 3,5-cyclic-nucleotide phosphodiesterase
   Cyclic diguanosine monophosphate + H2O => 5-Phosphoguanylyl(3->5)guanosine + H+  (cytosol)
   Genes: k141_163_99 or k141_250_57

38. Cytidine hydrolase, EC 3.2.2.3, 3.2.2.8
   Cytidine + H2O => Cytosine + D-Ribose  (cytosol)
   Genes: k141_316_217

39. Diacetylchitobiose-6-phosphate hydrolase
   Diacetylchitobiose-6-phosphate + H2O => N-Acetyl-D-glucosamine 6-phosphate + N-Acetyl-D-glucosamine  (cytosol)

40. 2,5-diketo-D-gluconate reductase
   2,5-diketo-D-gluconate + H+ + NADPH => 2-Dehydro-L-gulonate + NADP+  (cytosol)
   Genes: k141_163_97 or k141_316_194

41. 2-dehydro-L-gulonate reductase (NADH)
   2-Dehydro-L-gulonate + H+ + NADH => L-Idonate + NAD+  (cytosol)
   Genes: k141_300_244

42. L-idonate 5-dehydrogenase, EC 1.1.1.264, 1.1.1.366
   5-Dehydro-D-gluconate + H+ + NADH <=> L-Idonate + NAD+  (cytosol)

43. 2-dehydro-L-gulonate reductase (NADPH)
   2-Dehydro-L-gulonate + H+ + NADPH => L-Idonate + NADP+  (cytosol)
   Genes: k141_300_244

44. 2,5-diketo-D-gluconate reductase (NADH)
   2,5-diketo-D-gluconate + H+ + NADH => 5-Dehydro-D-gluconate + NAD+  (cytosol)
   Genes: k141_300_244

45. 5-dehydro-D-gluconate reductase, EC 1.1.1.69
   5-Dehydro-D-gluconate + H+ + NADPH => D-Gluconate + NADP+  (cytosol)
   Genes: k141_200_34

46. 2,5-diketo-D-gluconate reductase (NADPH), EC 1.1.1.215
   2,5-diketo-D-gluconate + H+ + NADPH => 5-Dehydro-D-gluconate + NADP+  (cytosol)
   Genes: k141_300_244

47. Deoxyribokinase, EC 2.7.1.15
   ATP + Deoxyribose => 2-Deoxy-D-ribose 5-phosphate + ADP + H+  (cytosol)
   Genes: k141_163_25

48. Deoxyribose-phosphate aldolase, EC 4.1.2.4
   2-Deoxy-D-ribose 5-phosphate => Acetaldehyde + Glyceraldehyde 3-phosphate  (cytosol)

49. D-fructose 1-phosphate phosphatase
   D-Fructose 1-phosphate + H2O => D-Fructose + Phosphate  (cytosol)
   Genes: k141_300_184 or k141_316_22

50. L-fuculose 1-phosphate aldolase, EC 4.1.2.17
   L-Fuculose 1-phosphate <=> Dihydroxyacetone phosphate + L-Lactaldehyde  (cytosol)
   Genes: k141_163_87

51. Alkaline phosphatase, EC 3.1.3.1, 3.1.3.2
   Dihydroxyacetone phosphate + H2O => Dihydroxyacetone + Phosphate  (cytosol)
   Genes: k141_232_39 or k141_300_184

52. Dihydroxyacetone phosphotransferase, EC 2.7.1.121
   Dihydroxyacetone + Phosphoenolpyruvate => Dihydroxyacetone phosphate + Pyruvate  (cytosol)
   Genes: k141_211_91

53. Glycerol-3-phosphate dehydrogenase (NADP), EC 1.1.1.94
   Glycerol 3-phosphate + NADP+ <=> Dihydroxyacetone phosphate + H+ + NADPH  (cytosol)
   Genes: k141_211_72

54. Beta-fructofuranosidase, EC 3.2.1.26
   H2O + Sucrose 6-phosphate => D-Fructose + D-Glucose 6-phosphate  (cytosol)
   Genes: k141_316_202

55. Glycerol 2-phosphate phosphatase (periplasmic), EC 3.1.3.19
   Glycerol 2-phosphate + H2O => Glycerol + Phosphate  (periplasm)
   Genes: k141_232_39

56. Glycerol-3-phosphatase, EC 3.1.3.2, 3.1.3.21
   Glycerol 3-phosphate + H2O => Glycerol + Phosphate  (cytosol)
   Genes: k141_250_170

57. A-galactosidase (melibiose), EC 3.2.1.22
   H2O + Melibiose => D-Galactose + D-Glucose  (cytosol)
   Genes: k141_232_52 or k141_317_12 or k141_42_15

58. Galactokinase, EC 2.7.1.6
   ATP + D-Galactose <=> ADP + Alpha-D-Galactose 1-phosphate + H+  (cytosol)
   Genes: k141_42_17

59. UDPglucose--hexose-1-phosphate uridylyltransferase, EC 2.7.7.12
   Alpha-D-Galactose 1-phosphate + UDPglucose <=> D-Glucose 1-phosphate + UDPgalactose  (cytosol)
   Genes: k141_42_18

60. Maltodextrin phosphorylase (maltopentaose), EC 2.4.1.1
   Maltopentaose + Phosphate <=> D-Glucose 1-phosphate + Maltotetraose  (cytosol)
   Genes: k141_1_39

61. Maltodextrin phosphorylase (maltohexaose), EC 2.4.1.1
   Maltohexaose + Phosphate <=> D-Glucose 1-phosphate + Maltopentaose  (cytosol)
   Genes: k141_1_39

62. Maltodextrin phosphorylase (maltoheptaose), EC 2.4.1.1
   Maltoheptaose + Phosphate <=> D-Glucose 1-phosphate + Maltohexaose  (cytosol)
   Genes: k141_1_39

63. Amylomaltase (maltohexaose), EC 2.4.1.25
   Maltose + Maltohexaose => D-Glucose + Maltoheptaose  (cytosol)
   Genes: k141_114_119 or k141_232_53

64. Maltodextrin glucosidase (maltoheptaose), EC 3.2.1.20
   H2O + Maltoheptaose => D-Glucose + Maltohexaose  (cytosol)
   Genes: k141_232_52 or k141_317_17 or k141_42_15

65. Maltodextrin glucosidase (maltohexaose), EC 3.2.1.20
   H2O + Maltohexaose => D-Glucose + Maltopentaose  (cytosol)
   Genes: k141_232_52 or k141_317_17 or k141_42_15

66. Amylomaltase (maltopentaose), EC 2.4.1.25
   Maltose + Maltopentaose => D-Glucose + Maltohexaose  (cytosol)
   Genes: k141_114_119 or k141_232_53

67. Maltodextrin glucosidase (maltopentaose), EC 3.2.1.20, 3.2.1.74
   H2O + Maltopentaose => D-Glucose + Maltotetraose  (cytosol)
   Genes: k141_232_52 or k141_317_17 or k141_42_15

68. Amylomaltase (maltotetraose), EC 2.4.1.25
   Maltose + Maltotetraose => D-Glucose + Maltopentaose  (cytosol)
   Genes: k141_114_119 or k141_232_53

69. Maltodextrin glucosidase (maltotetraose)
   H2O + Maltotetraose => D-Glucose + Maltotriose  (cytosol)
   Genes: k141_232_52 or k141_317_17 or k141_42_15

70. Amylomaltase (maltotriose), EC 2.4.1.25
   Maltose + Maltotriose => D-Glucose + Maltotetraose  (cytosol)
   Genes: k141_114_119 or k141_232_53

71. Maltodextrin glucosidase (maltotriose), EC 3.2.1.20
   H2O + Maltotriose => D-Glucose + Maltose  (cytosol)
   Genes: k141_232_52 or k141_317_17 or k141_42_15 or k141_72_12

72. Maltose trehalose isomerase, EC 5.4.99.16
   Trehalose <=> Maltose  (cytosol)
   Genes: k141_232_52 or k141_232_54 or k141_317_17

73. UDPglucose 4-epimerase, EC 5.1.3.2
   UDPglucose <=> UDPgalactose  (cytosol)
   Genes: k141_114_39

74. Galactitol-1-phosphate dehydrogenase, EC 1.1.1.251
   Galactitol 1-phosphate + NAD+ <=> H+ + NADH + D-Tagatose 6-phosphate  (cytosol)
   Genes: k141_114_115

75. Hydroxypyruvate reductase (NADH), EC 1.1.1.26, 1.1.1.29, 1.1.1.81
   H+ + Hydroxypyruvate + NADH => (R)-Glycerate + NAD+  (cytosol)
   Genes: k141_300_244 or k141_316_142 or k141_316_147

76. Hydroxypyruvate reductase (NADPH), EC 1.1.1.79, 1.1.1.81
   H+ + Hydroxypyruvate + NADPH => (R)-Glycerate + NADP+  (cytosol)
   Genes: k141_300_244 or k141_316_142

77. Acetyl-CoA:hexanoate-CoA transferase, EC 2.8.3.8
   Acetyl-CoA + Hexanoate (n-C6:0) => Acetate + Hexanoyl-CoA (n-C6:0CoA)  (cytosol)

78. B-galactosidase, EC 3.2.1.108, 3.2.1.23
   H2O + Lactose => D-Galactose + D-Glucose  (cytosol)
   Genes: k141_260_40 or k141_299_6 or k141_317_5

79. B-galactosidase, EC 3.2.1.108, 3.2.1.23
   H2O + Lactose => D-Galactose + D-Glucose  (periplasm)
   Genes: k141_260_34

80. Malate decarboxylating oxidoreductase (decarboxylating), EC 1.1.1.83
   D-Malate + NAD+ => CO2 + NADH + Pyruvate  (cytosol)
   Genes: k141_113_23

81. 3-Methylbutanoyl-CoA:(acceptor) 2,3-oxidoreductase, EC 1.3.8.4, 1.3.8.7, 1.3.99.10
   FAD + Isovaleryl-CoA <=> 3-Methylbut-2-enoyl-CoA + FADH2  (cytosol)

82. 2-methylcitrate dehydratase, EC 4.2.1.79
   2-Methylcitrate => Cis-2-Methylaconitate + H2O  (cytosol)

83. 2-methylisocitrate dehydratase, EC 4.2.1.99
   Cis-2-Methylaconitate + H2O <=> Methylisocitrate  (cytosol)
   Genes: k141_316_82

84. Methylmalonyl-CoA decarboxylase, EC 4.1.1.41, 4.1.1.9
   H+ + (S)-Methylmalonyl-CoA => CO2 + Propanoyl-CoA  (cytosol)
   Genes: k141_211_2

85. Phosphate acetyltransferase, EC 2.3.1.222, 2.3.1.8
   Phosphate + Propanoyl-CoA => CoA + Propanoyl phosphate  (cytosol)
   Genes: k141_143_35

86. Propionate kinase, EC 2.7.2.15
   ADP + Propanoyl phosphate <=> ATP + Propionate (n-C3:0)  (cytosol)
   Genes: k141_143_36

87. 2-Oxobutanoate formate lyase, EC 2.3.1.54
   2-Oxobutanoate + CoA => Formate + Propanoyl-CoA  (cytosol)
   Genes: k141_260_21 or k141_316_18 or (k141_316_17 and k141_316_18)

88. Phosphoglycolate phosphatase, EC 3.1.3.18
   2-Phosphoglycolate + H2O => Glycolate + Phosphate  (cytosol)
   Genes: k141_232_25

89. Phosphomannomutase, EC 5.4.2.8
   D-Mannose 1-phosphate <=> D-Mannose 6-phosphate  (cytosol)
   Genes: k141_114_65 or k141_143_64 or k141_95_5

90. Mannose 6-phosphate phosphatase
   H2O + D-Mannose 6-phosphate => D-Mannose + Phosphate  (cytosol)
   Genes: k141_250_170 or k141_316_22

91. Propane-1,2-diol:NADP+ 1-oxidoreductase, EC 1.1.1
   H+ + D-Lactaldehyde + NADPH => (R)-Propane-1,2-diol + NADP+  (cytosol)
   Genes: k141_163_97 or k141_316_194

92. Ribose 5-phosphate phosphatase
   H2O + Alpha-D-Ribose 5-phosphate => Phosphate + D-Ribose  (periplasm)
   Genes: k141_232_39

93. Ribulose-5-Phosphate Phosphatase
   H2O + D-Ribulose 5-phosphate => Phosphate + D-Ribulose  (cytosol)
   Genes: k141_300_184

94. Sucrose hydrolyzing enzyme, EC 2.4.1.10, 2.4.1.4, 2.4.1.9, 3.2.1.10, 3.2.1.20, 3.2.1.26, 3.2.1.48
   H2O + Sucrose => D-Fructose + D-Glucose  (cytosol)
   Genes: k141_316_202 or k141_317_17

95. Trehalose-6-phosphate hydrolase, EC 3.2.1.122, 3.2.1.93
   H2O + Alpha,alpha'-Trehalose 6-phosphate => D-Glucose 6-phosphate + D-Glucose  (cytosol)
   Genes: k141_317_17

96. Uridine hydrolase, EC 3.2.2.3
   H2O + Uridine => D-Ribose + Uracil  (cytosol)
   Genes: k141_316_217

97. Xylose isomerase, EC 5.3.1.5
   D-Xylose <=> D-Xylulose  (cytosol)
   Genes: k141_114_18

98. Xylulokinase, EC 2.7.1.17
   ATP + D-Xylulose => ADP + H+ + D-Xylulose 5-phosphate  (cytosol)
   Genes: k141_114_8 or k141_163_86

Genes: k141_163_32, k141_95_8, k141_300_244, k141_200_34, k141_232_52, k141_85_1, k141_1_97, k141_316_217, k141_114_37, k141_114_111, k141_232_39, k141_300_184, k141_114_119, k141_232_53, k141_114_7, k141_250_188, k141_42_9, k141_163_88, k141_72_17, k141_163_99, k141_250_57, k141_211_91, k141_163_97, k141_316_194, k141_163_25, k141_316_22, k141_250_170, k141_163_87, k141_316_202, k141_211_72, k141_42_17, k141_317_12, k141_42_15, k141_114_115, k141_211_58, k141_232_25, k141_316_142, k141_316_147, k141_260_40, k141_299_6, k141_317_5, k141_260_34, k141_113_23, k141_143_103, k141_143_64, k141_316_82, k141_317_17, k141_72_12, k141_1_39, k141_211_2, k141_232_54, k141_260_21, k141_316_18, k141_316_17, k141_114_65, k141_95_5, k141_143_36, k141_143_35, k141_163_86, k141_143_144, k141_114_39, k141_42_18, k141_114_18, k141_114_8